One subsystem of S. cerevisiae genome-scale model (Sophlechim/Modelagem-in-silico-de-plataformas-microbianas-em-escala-gen-mica), a genome-scale metabolic model of Saccharomyces cerevisiae S288C: 15 reactions and 12 genes.

reaction | equation | compartment | EC | gene rule | PMID
Citrate synthase, mitochondrial | acetyl-CoA_C23H38N7O17P3S + oxaloacetate_C4H4O5 -> citrate_C6H8O7 + coenzyme A_C21H36N7O16P3S | mitochondrion | 2.3.3.1 | CIT1 [YNR001C] | -
Aconitate hydratase, mitochondrial | citrate_C6H8O7 <-> isocitrate_C6H8O7 | mitochondrion | 4.2.1.3 | ACO1 [YLR304C] | -
Probable aconitate hydratase 2 | citrate_C6H8O7 <-> isocitrate_C6H8O7 | mitochondrion | 4.2.1.3 | ACO2 [YJL200C] | -
Isocitrate dehydrogenase [NAD] subunit 1, mitochondrial | isocitrate_C6H8O7 + NAD(+)_C21H27N7O14P2 -> 2-oxoglutarate_C5H6O5 + CO2_CO2 + NADH_C21H29N7O14P2 | mitochondrion | 1.1.1.41 | IDH1 [YNL037C] | -
Alpha-ketoglutarate dehydrogenase | 2-oxoglutarate_C5H6O5 + coenzyme A_C21H36N7O16P3S + NAD(+)_C21H27N7O14P2 -> CO2_CO2 + NADH_C21H29N7O14P2 + succinyl-CoA_C25H40N7O19P3S | mitochondrion | 1.2.4.2 | KGD1 [YIL125W] | -
Succinyl-CoA ligase [ADP-forming] subunit beta, mitochondrial | ATP_C10H16N5O13P3 + coenzyme A_C21H36N7O16P3S + succinate_C4H6O4 <-> ADP_C10H15N5O10P2 + phosphate_H3O4P + succinyl-CoA_C25H40N7O19P3S | mitochondrion | 6.2.1.5 | LSC2 [YGR244C] | -
Succinyl-CoA ligase [ADP-forming] subunit alpha, mitochondrial | ATP_C10H16N5O13P3 + coenzyme A_C21H36N7O16P3S + itaconate_C5H6O4 <-> ADP_C10H15N5O10P2 + itaconyl-CoA_C26H40N7O19P3S + phosphate_H3O4P | mitochondrion | 6.2.1.5 | LSC1 [YOR142W] | -
Isocitrate dehydrogenase [NADP], mitochondrial | isocitrate_C6H8O7 + NADP(+)_C21H28N7O17P3 -> NADPH_C21H30N7O17P3 + oxalosuccinate_C6H6O7 | mitochondrion | 1.1.1.42 | IDP1 [YDL066W] | -
Isocitrate dehydrogenase [NADP], mitochondrial | oxalosuccinate_C6H6O7 -> 2-oxoglutarate_C5H6O5 + CO2_CO2 | mitochondrion | 1.1.1.42 | IDP1 [YDL066W] | -
Citrate synthase, peroxisomal | acetyl-CoA_C23H38N7O17P3S + oxaloacetate_C4H4O5 -> citrate_C6H8O7 + coenzyme A_C21H36N7O16P3S | cytosol | 2.3.3.1 | CIT2 [YCR005C] | -
Citrate synthase 3 | acetyl-CoA_C23H38N7O17P3S + oxaloacetate_C4H4O5 -> citrate_C6H8O7 + coenzyme A_C21H36N7O16P3S | mitochondrion | 2.3.3.1 | CIT3 [YPR001W] | -
Isocitrate dehydrogenase [NADP], cytoplasmic | isocitrate_C6H8O7 + NADP(+)_C21H28N7O17P3 -> NADPH_C21H30N7O17P3 + oxalosuccinate_C6H6O7 | cytosol | 1.1.1.42 | IDP2 [YLR174W] | -
Isocitrate dehydrogenase [NADP], cytoplasmic | oxalosuccinate_C6H6O7 -> 2-oxoglutarate_C5H6O5 + CO2_CO2 | cytosol | 1.1.1.42 | IDP2 [YLR174W] | -
Isocitrate dehydrogenase [NADP] | oxalosuccinate_C6H6O7 -> 2-oxoglutarate_C5H6O5 + CO2_CO2 | cytosol | 1.1.1.42 | IDP3 [YNL009W] | -
Isocitrate dehydrogenase [NADP] | isocitrate_C6H8O7 + NADP(+)_C21H28N7O17P3 -> NADPH_C21H30N7O17P3 + oxalosuccinate_C6H6O7 | cytosol | 1.1.1.42 | IDP3 [YNL009W] | -

Subsystem: Citrate cycle (TCA cycle)